A KEGG organism pathway
Organism: Liberibacter crescens (Prokaryotes > Bacteria > Alphaproteobacteria > Liberibacter)
Projected from a reference pathway through KEGG orthologs, so not all of it need apply to this organism.

## Reaction sequence 1
Step 1: D-Fructose 6-phosphate => D-Glucosamine 6-phosphate. L-Glutamine + D-Fructose 6-phosphate <=> L-Glutamate + D-Glucosamine 6-phosphate (R00768, EC 2.6.1.16). Catalysed by glutamine---fructose-6-phosphate transaminase (isomerizing): B488_06870.
Step 2: D-Glucosamine 6-phosphate => alpha-D-Glucosamine 1-phosphate. alpha-D-Glucosamine 1-phosphate <=> D-Glucosamine 6-phosphate (R02060, EC 5.4.2.10). Catalysed by phosphoglucosamine mutase: B488_03540.
Step 3: alpha-D-Glucosamine 1-phosphate => N-Acetyl-alpha-D-glucosamine 1-phosphate. Acetyl-CoA + alpha-D-Glucosamine 1-phosphate <=> CoA + N-Acetyl-alpha-D-glucosamine 1-phosphate (R05332, EC 2.3.1.157). Catalysed by bifunctional UDP-N-acetylglucosamine pyrophosphorylase / glucosamine-1-phosphate N-acetyltransferase: B488_06880.
Step 4: N-Acetyl-alpha-D-glucosamine 1-phosphate => UDP-N-acetyl-alpha-D-glucosamine. UTP + N-Acetyl-alpha-D-glucosamine 1-phosphate <=> Diphosphate + UDP-N-acetyl-alpha-D-glucosamine (R00416, EC 2.7.7.23). Catalysed by bifunctional UDP-N-acetylglucosamine pyrophosphorylase / glucosamine-1-phosphate N-acetyltransferase: B488_06880.
Step 5: UDP-N-acetyl-alpha-D-glucosamine => UDP-N-acetyl-3-(1-carboxyvinyl)-D-glucosamine. Phosphoenolpyruvate + UDP-N-acetyl-alpha-D-glucosamine <=> UDP-N-acetyl-3-(1-carboxyvinyl)-D-glucosamine + Orthophosphate (R00660, EC 2.5.1.7). Catalysed by UDP-N-acetylglucosamine 1-carboxyvinyltransferase: B488_09930.
Step 6: UDP-N-acetyl-3-(1-carboxyvinyl)-D-glucosamine => UDP-N-acetylmuramate. UDP-N-acetylmuramate + NAD+ <=> UDP-N-acetyl-3-(1-carboxyvinyl)-D-glucosamine + NADH + H+ (R03191, EC 1.3.1.98). Catalysed by UDP-N-acetylmuramate dehydrogenase: B488_07090. Alternatively: UDP-N-acetylmuramate + NADP+ <=> UDP-N-acetyl-3-(1-carboxyvinyl)-D-glucosamine + NADPH + H+ (R03192, EC 1.3.1.98). Catalysed by UDP-N-acetylmuramate dehydrogenase: B488_07090.

## Reaction sequence 2
Step 1: D-Glucose 1-phosphate => dTDP-glucose. dTTP + D-Glucose 1-phosphate <=> Diphosphate + dTDP-glucose (R02328, EC 2.7.7.24). Catalysed by glucose-1-phosphate thymidylyltransferase: B488_09970.
Step 2: dTDP-glucose => dTDP-4-oxo-6-deoxy-D-glucose. dTDP-glucose <=> dTDP-4-oxo-6-deoxy-D-glucose + H2O (R06513, EC 4.2.1.46). Catalysed by dTDP-glucose 4,6-dehydratase: B488_09990.
Step 3: dTDP-4-oxo-6-deoxy-D-glucose <=> dTDP-4-dehydro-beta-L-rhamnose (R06514, EC 5.1.3.13). Catalysed by dTDP-4-dehydrorhamnose 3,5-epimerase: B488_10000.
Step 4: dTDP-4-dehydro-beta-L-rhamnose => dTDP-L-rhamnose. dTDP-L-rhamnose + NADP+ <=> dTDP-4-dehydro-beta-L-rhamnose + NADPH + H+ (R02777, EC 1.1.1.133). Catalysed by dTDP-4-dehydrorhamnose reductase: B488_09980.

## Reaction sequence 3
Step 1: alpha-D-Glucose => alpha-D-Glucose 6-phosphate. ATP + alpha-D-Glucose <=> ADP + alpha-D-Glucose 6-phosphate (R01786, EC 2.7.1.2). Catalysed by glucokinase: B488_06980.
Step 2: alpha-D-Glucose 6-phosphate => D-Glucose 1-phosphate. D-Glucose 1-phosphate <=> alpha-D-Glucose 6-phosphate (R00959, EC 5.4.2.2). Catalysed by phosphoglucomutase: B488_06740.
Step 3: D-Glucose 1-phosphate => UDP-glucose. UTP + D-Glucose 1-phosphate <=> Diphosphate + UDP-glucose (R00289, EC 2.7.7.9). Catalysed by UTP--glucose-1-phosphate uridylyltransferase: B488_02160.

## Reaction sequence 4 (genes listed for only part of it)
Step 1: D-Ribulose 5-phosphate => D-Arabinose 5-phosphate. D-Arabinose 5-phosphate <=> D-Ribulose 5-phosphate (R01530, EC 5.3.1.13). Catalysed by arabinose-5-phosphate isomerase: B488_05770.
Step 2: D-Arabinose 5-phosphate => 3-Deoxy-D-manno-octulosonate 8-phosphate. 3-Deoxy-D-manno-octulosonate 8-phosphate + Orthophosphate <=> Phosphoenolpyruvate + D-Arabinose 5-phosphate + H2O (R03254, EC 2.5.1.55). Catalysed by 2-dehydro-3-deoxyphosphooctonate aldolase (KDO 8-P synthase): B488_10980.
Step 3: 3-Deoxy-D-manno-octulosonate 8-phosphate => 3-Deoxy-D-manno-octulosonate. Reaction R03350. No gene is listed for this step.
Step 4: 3-Deoxy-D-manno-octulosonate => CMP-3-deoxy-D-manno-octulosonate. CTP + 3-Deoxy-D-manno-octulosonate <=> Diphosphate + CMP-3-deoxy-D-manno-octulosonate (R03351, EC 2.7.7.38). Catalysed by 3-deoxy-manno-octulosonate cytidylyltransferase (CMP-KDO synthetase): B488_00550.

## Further reactions
* UDP-glucose <=> UDP-alpha-D-galactose (R00291, EC 5.1.3.2). Catalysed by UDP-glucose 4-epimerase: B488_03230.
* alpha-D-Glucose 6-phosphate <=> D-Fructose 6-phosphate (R13199, EC 5.3.1.9). Catalysed by glucose-6-phosphate isomerase: B488_12780.

The pathway described above: Biosynthesis of nucleotide sugars - Liberibacter crescens
KEGG pathway lcc01250
Class: Pathway map

## Modules complete in this genome
* UDP-Glc biosynthesis, Glc => UDP-Glc (M00549)
* dTDP-L-Rha biosynthesis, Glc-1P => dTDP-L-Rha (M00793)
* UDP-GlcNAc biosynthesis, prokaryotes, Fru-6P => UDP-GlcNAc (M00909)
* UDP-MurNAc biosynthesis, Fru-6P => UDP-MurNAc (M00995)
